De Novo Triacylglycerol Biosynthesis TG(i-19:0/21:0/i-22:0) (SMP0039643, PW040547)

Organism: Homo sapiens
Category: Metabolic

Summary
A triglyceride (TG, triacylglycerol, TAG, or triacylglyceride) is an ester derived from glycerol and three fatty acids. Triglycerides are the main constituents of body fat in humans and other animals, as well as vegetable fat. They are also present in the blood to enable the bidirectional transference of adipose fat and blood glucose from the liver, and are a major component of human skin oils. (Wikipedia) De novo biosynthesis of triglycerides is also known as the phosphatidic acid pathway, and it is mainly associated with the liver and adipose tissue. All membrane-localized enzymes are coloured dark green in the image. First, dihydroxyacetone phosphate (or glycerone phosphate) from glycolysis is used by the cytosolic enzyme glycerol-3-phosphate dehydrogenase [NAD(+)] to synthesize sn-glycerol 3-phosphate. Second, the mitochondrial outer membrane enzyme glycerol-3-phosphate acyltransferase esterifies an acyl-group to the sn-1 position of sn-glycerol 3-phosphate to form 1-acyl-sn-glycerol 3-phosphate (lysophosphatidic acid or LPA). The next three steps are localized to the endoplasmic reticulum membrane. The enzyme 1-acyl-sn-glycerol-3-phosphate acyltransferase converts LPA into phosphatidic acid (1,2-diacyl-sn-glycerol 3-phosphate) by esterifying an acyl-group to the sn-2 position of the glycerol backbone. Next, magnesium-dependent phosphatidate phosphatase catalyzes the conversion of phosphatidic acid into diacylglycerol. Last, the enzyme diacylglycerol O-acyltransferase synthesizes triacylglycerol from diacylglycerol and a fatty acyl-CoA.

Reactions
1. NADH + Dihydroxyacetone phosphate + Hydrogen Ion => NAD + Glycerol 3-phosphate; catalysed by Glycerol-3-phosphate dehydrogenase [NAD(+)], cytoplasmic (GPD1)
2. Isononadecanoyl-CoA + Glycerol 3-phosphate => Coenzyme A + LPA(i-19:0/0:0); catalysed by Glycerol-3-phosphate acyltransferase 1, mitochondrial (GPAM)
3. Heneicosanoyl-CoA + LPA(i-19:0/0:0) => Coenzyme A + PA(i-19:0/21:0); catalysed by 1-acyl-sn-glycerol-3-phosphate acyltransferase alpha (AGPAT1)
4. Water + PA(i-19:0/21:0) => DG(i-19:0/21:0/0:0) + Phosphate; catalysed by Phosphatidate phosphatase LPIN1 (LPIN1)
5. DG(i-19:0/21:0/0:0) + Isodocosanoyl-CoA => Coenzyme A + TG(i-19:0/21:0/i-22:0); catalysed by Diacylglycerol O-acyltransferase 1 (DGAT1)

Linked pathways
Glycolysis via Dihydroxyacetone phosphate

Proteins
Glycerol-3-phosphate acyltransferase 1, mitochondrial (GPAM, Q9HCL2); Glycerol-3-phosphate dehydrogenase [NAD(+)], cytoplasmic (GPD1, P21695); 1-acyl-sn-glycerol-3-phosphate acyltransferase alpha (AGPAT1, Q99943); Diacylglycerol O-acyltransferase 1 (DGAT1, O75907); Phosphatidate phosphatase LPIN1 (LPIN1, Q14693)

Metabolites
Coenzyme A; DG(i-19:0/21:0/0:0); Dihydroxyacetone phosphate; Glycerol 3-phosphate; Heneicosanoyl-CoA; Hydrogen Ion; Isodocosanoyl-CoA; Isononadecanoyl-CoA; LPA(i-19:0/0:0); NAD; NADH; PA(i-19:0/21:0); Phosphate; TG(i-19:0/21:0/i-22:0); Water

References
PMID 18238778, PMID 21873652, PMID 16214399, PMID 8944226, PMID 24549054, PMID 7772607, PMID 14702039, PMID 17974005